De Novo Triacylglycerol Biosynthesis TG(20:0/a-21:0/i-21:0) (SMP0105636, PW106677)

Organism: Rattus norvegicus
Category: Metabolite Pathway / Metabolic

Reactions and transport:
1. NADH + Dihydroxyacetone phosphate + Hydrogen Ion => NAD + Glycerol 3-phosphate; catalyst: Glycerol-3-phosphate dehydrogenase [NAD(+)], cytoplasmic (Gpd1l)
2. Eicosanoyl-CoA + Glycerol 3-phosphate => Coenzyme A + LPA(20:0/0:0); catalyst: Glycerol-3-phosphate acyltransferase 2, mitochondrial (Gpat2)
3. Transport: LPA(20:0/0:0) [Mitochondrial Outer Membrane] => LPA(20:0/0:0) [Endoplasmic Reticulum Membrane]
4. LPA(20:0/0:0) + Anteisoheneicosanoyl-CoA => Coenzyme A + PA(20:0/a-21:0); catalyst: 1-acylglycerol-3-phosphate O-acyltransferase 1
5. Water + PA(20:0/a-21:0) => DG(20:0/a-21:0/0:0) + Phosphate; catalyst: Lipin 2
6. Isoheneicosanoyl-CoA + DG(20:0/a-21:0/0:0) => Coenzyme A + TG(20:0/a-21:0/i-21:0); catalyst: Diacylglycerol O-acyltransferase (Dgat1)

Linked pathways:
Glycolysis via Dihydroxyacetone phosphate

Proteins:
Glycerol-3-phosphate dehydrogenase [NAD(+)] (Gpd1l, D3ZAP9); Glycerol-3-phosphate acyltransferase 2, mitochondrial (Gpat2, D3ZI76); 1-acylglycerol-3-phosphate O-acyltransferase 1; Lipin 2; Diacylglycerol O-acyltransferase 1 (Dgat1, Q9ERM3)

Metabolites:
Anteisoheneicosanoyl-CoA; Coenzyme A; DG(20:0/a-21:0/0:0); Dihydroxyacetone phosphate; Eicosanoyl-CoA; Glycerol 3-phosphate; Hydrogen Ion; Isoheneicosanoyl-CoA; LPA(20:0/0:0); NAD; NADH; PA(20:0/a-21:0); Phosphate; TG(20:0/a-21:0/i-21:0); Water

Description:
A triglyceride (TG, triacylglycerol, TAG, or triacylglyceride) is an ester derived from glycerol and three fatty acids. Triglycerides are the main constituents of body fat in humans and other animals, as well as vegetable fat. They are also present in the blood to enable the bidirectional transference of adipose fat and blood glucose from the liver, and are a major component of human skin oils (Wikipedia). De novo biosynthesis of triglycerides is also known as the phosphatidic acid pathway, and it is mainly associated with the liver and adipose tissue. All membrane-localized enzymes are coloured dark green in the image. First, dihydroxyacetone phosphate (or glycerone phosphate) from glycolysis is used by the cytosolic enzyme glycerol-3-phosphate dehydrogenase [NAD(+)] to synthesize sn-glycerol 3-phosphate. Second, the mitochondrial outer membrane enzyme glycerol-3-phosphate acyltransferase esterifies an acyl-group to the sn-1 position of sn-glycerol 3-phosphate to form 1-acyl-sn-glycerol 3-phosphate (lysophosphatidic acid or LPA). The next three steps are localized to the endoplasmic reticulum membrane. The enzyme 1-acyl-sn-glycerol-3-phosphate acyltransferase converts LPA into phosphatidic acid (1,2-diacyl-sn-glycerol 3-phosphate) by esterifying an acyl-group to the sn-2 position of the glycerol backbone. Next, magnesium-dependent phosphatidate phosphatase catalyzes the conversion of phosphatidic acid into diacylglycerol. Last, the enzyme diacylglycerol O-acyltransferase synthesizes triacylglycerol from diacylglycerol and a fatty acyl-CoA.

References:
PMID 15057822, PMID 22673903